One subsystem of AGORA2 Lachnoclostridium nov ERR2230151, a genome-scale metabolic model of Lachnoclostridium nov ERR2230151, version 2.01: 4 reactions and 10 genes.
Reactions are grouped by the subsystem they have in other AGORA2 strains.

1. Acetoacetyl Coenzyme A:Acetate Coa-Transferase, EC 6.2.1.16
   Acetoacetate + ATP + CoA -> Acetoacetyl-CoA + AMP + Diphosphate  (cytoplasm)
   Genes: unknown gene and ERR2230151.contigs.RAST.CDS.1235

2. 2-Oxobutanoate formate lyase, EC 2.3.1.54
   2-Oxobutanoate + CoA -> Formate + Propanoyl-CoA  (cytoplasm)
   Genes: ERR2230151.contigs.RAST.CDS.2433 or ERR2230151.contigs.RAST.CDS.918 or ERR2230151.contigs.RAST.CDS.2704 or ERR2230151.contigs.RAST.CDS.4323 or ERR2230151.contigs.RAST.CDS.916

3. Phosphate acetyltransferase, EC 2.3.1.8
   phosphate + Propanoyl-CoA -> CoA + Propanoyl phosphate  (cytoplasm)
   Genes: ERR2230151.contigs.RAST.CDS.1834

4. Propionate kinase, EC 2.7.2.1
   ADP + Propanoyl phosphate <-> ATP + Propionate  (cytoplasm)
   Genes: ERR2230151.contigs.RAST.CDS.2441 or ERR2230151.contigs.RAST.CDS.101 or ERR2230151.contigs.RAST.CDS.4114

Subsystem: Propanoate metabolism